Oliveira2022 - GSM Model of the Xylella fastidiosa’s_iMS508 (dfasasfa/Xyllela-ecModel-from-GECKO): Indole alkaloid biosynthesis
Organism: an organism or community that the file does not name
4 reactions.

reaction | equation | compartment | EC | gene rule | PMID
R05844__cytop: Strictosidineaglycone<=>Dialdehyde | Strictosidine aglycone ⇌ Dialdehyde | cytoplasm | - | - | -
R05845__cytop: Dialdehyde+H+<=>4,21-Dehydrocorynantheinealdehyde+H2O | Dialdehyde + H+ ⇌ 4,21-Dehydrocorynantheine aldehyde + H2O | cytoplasm | - | - | -
R05824__cytop: 4,21-Dehydrocorynantheinealdehyde<=>4,21-Dehydrogeissoschizine | 4,21-Dehydrocorynantheine aldehyde ⇌ 4,21-Dehydrogeissoschizine | cytoplasm | - | - | -
R05846__cytop: 4,21-Dehydrogeissoschizine<=>Cathenamine+H+ | 4,21-Dehydrogeissoschizine ⇌ Cathenamine + H+ | cytoplasm | - | - | -